Database (ssbio/AraRoot): Riboflavin metabolism
Organism: Arabidopsis thaliana
4 reactions and 4 genes.
The model file names no subsystems; reactions are grouped by the subsystem or pathway that their identifiers have in BiGG, VMH, KEGG or MetaCyc, so a group may be only a fragment of its pathway.

1. Riboflavin-5-phosphate phosphohydrolase (acid optimum) (R00548[R,c,GS1])
   FMN + H2O -> Orthophosphate + Riboflavin  (cytosol)
   Genes: PAP3 [AT1G14700]

2. ATP:riboflavin 5'-phosphotransferase (R00549[R,c,GS1])
   ADP + FMN + 2 H+ -> ATP + Riboflavin  (cytosol)
   Genes: FMN/FHY [AT4G21470]

3. 6,7-Dimethyl-8-(1-D-ribityl)lumazine:6,7-dimethyl-8-(1-D-ribityl)lumazine 2,3-butanediyltransferase (R00066[R,c,GS1])
   H+ + 2 6,7-Dimethyl-8-(1-D-ribityl)lumazine -> Riboflavin + 5-Amino-6-(1-D-ribitylamino)uracil  (cytosol)
   Genes: AT2G20690

4. ATP:4-methyl-5-(2-hydroxyethyl)-thiazole 2-phosphotransferase (R04457[R,c,GS1])
   3,4-Dihydroxy-2-butanone 4-phosphate + 5-Amino-6-(1-D-ribitylamino)uracil -> 2 H2O + Orthophosphate + H+ + 6,7-Dimethyl-8-(1-D-ribityl)lumazine  (cytosol)
   Genes: COS1 [AT2G44050]

Genes: AT2G20690, PAP3, FMN/FHY, COS1